Path2Models BMID000000141463: beta-Alanine metabolism
Organism: Streptococcus pyogenes serotype M18 (strain MGAS8232)
1 reaction and 1 gene.
The model assigns no subsystems; reactions are grouped by the KEGG pathway of their KEGG reaction, so a group may be only a fragment of its pathway. Arrows are two-way because the pipeline did not curate directions.

1. (R)-Pantoate:beta-alanine ligase (AMP-forming), EC 6.3.2.1
   H(+) + diphosphate(3-) + AMP + (R)-pantothenate <=> beta-alanine zwitterion + ATP + (R)-pantoate  (intracellular)
   Genes: MetaCyc_GHJG_739_MONOMER